One subsystem of filtered-Reactions.tbl (DriesClose/Validation-PaRMMoSaHN), a genome-scale metabolic model of an organism or community that the file does not name: 6 reactions and 2 genes.

reaction | equation | compartment | EC | gene rule | PMID
4-hydroxybenzaldehyde:NAD+ oxidoreductase | H2O + NAD + p-Hydroxybenzaldehyde ⇌ 2 H+ + NADH + 4-Hydroxybenzoate | cytosol | 1.2.1.28 | - | -
Benzaldehyde:NAD+ oxidoreductase | H2O + NAD + Benzaldehyde ⇌ 2 H+ + NADH + Benzoate | cytosol | 1.2.1.28 | KMAKEL_18435 or KMAKEL_18440 | -
p-Methylbenzaldehyde:NADP+ oxidoreductase | H2O + NADP + p-Tolualdehyde ⇌ 2 H+ + NADPH + Toluate | cytosol | 1.2.1.7 | KMAKEL_18435 or KMAKEL_18440 | -
rxn03934 | H2O + NADP + o-Tolualdehyde ⇌ 2 H+ + NADPH + o-Toluate | cytosol | 1.2.1.7 | KMAKEL_18435 or KMAKEL_18440 | -
rxn03935 | H2O + NADP + m-Tolualdehyde ⇌ 2 H+ + NADPH + m-toluate | cytosol | 1.2.1.7 | KMAKEL_18435 or KMAKEL_18440 | -
3-hydroxybenzaldehyde:NAD+ oxidoreductase | H2O + NAD + 3-Hydroxybenzaldehyde ⇌ 2 H+ + NADH + 3-Hydroxybenzoate | cytosol | 1.2.1.28 | - | -

Subsystem: benzoate biosynthesis II (CoA-independent, non-beta-oxidative)